# Cardiolipin Biosynthesis CL(20:3(11Z,14Z,17Z)/22:6(4Z,7Z,10Z,13Z,16Z,19Z)/22:6(4Z,7Z,10Z,13Z,16Z,19Z)/20:5(5Z,8Z,11Z,14Z,17Z)) (SMP0287146)

Organism: Homo sapiens
Category: Metabolite Pathway / Metabolic

## Description
Cardiolipin (CL) is an important component of the inner mitochondrial membrane where it constitutes about 20% of the total lipid composition. It is essential for the optimal function of numerous enzymes that are involved in mitochondrial energy metabolism (Wikipedia). Cardiolipin biosynthesis occurs mainly in the mitochondria, but there also exists an alternative synthesis route for CDP-diacylglycerol that takes place in the endoplasmic reticulum. This second route may supplement this pathway. All membrane-localized enzymes are coloured dark green in the image. First, dihydroxyacetone phosphate (or glycerone phosphate) from glycolysis is used by the cytosolic enzyme glycerol-3-phosphate dehydrogenase [NAD(+)] to synthesize sn-glycerol 3-phosphate. Second, the mitochondrial outer membrane enzyme glycerol-3-phosphate acyltransferase esterifies an acyl-group to the sn-1 position of sn-glycerol 3-phosphate to form 1-acyl-sn-glycerol 3-phosphate (lysophosphatidic acid or LPA). Third, the enzyme 1-acyl-sn-glycerol-3-phosphate acyltransferase converts LPA into phosphatidic acid (PA or 1,2-diacyl-sn-glycerol 3-phosphate) by esterifying an acyl-group to the sn-2 position of the glycerol backbone. PA is then transferred to the inner mitochondrial membrane to continue cardiolipin synthesis. Fourth, magnesium-dependent phosphatidate cytidylyltransferase catalyzes the conversion of PA into CDP-diacylglycerol. Fifth, CDP-diacylglycerol--glycerol-3-phosphate 3-phosphatidyltransferase synthesizes phosphatidylglycerophosphate (PGP). Sixth, phosphatidylglycerophosphatase and protein-tyrosine phosphatase dephosphorylates PGP to form phosphatidylglycerol (PG). Last, cardiolipin synthase catalyzes the synthesis of cardiolipin by transferring a phosphatidyl group from a second CDP-diacylglycerol to PG. It requires a divalent metal cation cofactor.

## Reactions among these elements
1. Dihydroxyacetone phosphate + NADH => Glycerol 3-phosphate + NAD; enzyme: Glycerol-3-phosphate dehydrogenase [NAD(+)], cytoplasmic (GPD1)

## Proteins
Glycerol-3-phosphate dehydrogenase [NAD(+)], cytoplasmic (GPD1, P21695); 1-Acyl-sn-glycerol-3-phosphate acyltransferase epsilon (AGPAT5, Q9NUQ2); Phosphatidate cytidylyltransferase 2 (CDS2, O95674); CDP-diacylglycerol--glycerol-3-phosphate 3-phosphatidyltransferase, mitochondrial (PGS1, Q32NB8); Phosphatidylglycerophosphatase and protein-tyrosine phosphatase 1 (PTPMT1, Q8WUK0); Cardiolipin synthase (CRLS1, Q9UJA2); Glycerol-3-phosphate acyltransferase

## Genes in the diagram
GPAM

## Metabolites
Coenzyme A; Cytidine monophosphate; Cytidine triphosphate; Dihydroxyacetone phosphate; Docosahexaenoyl-CoA; Eicosatrienoyl-CoA; Glycerol 3-phosphate; Hydrogen Ion; NAD; NADH; PG(16:0/16:0); Phosphate; Pyrophosphate; Water

## References
PMID 16678169, PMID 21173190, PMID 22409430, PMID 16460752, PMID 24549054, PMID 7772607, PMID 14702039, PMID 17974005